Naphthalene degradation in Limosilactobacillus reuteri
Subsystem of Lactobacillus reuteri strain KLR2007 (Tjmoutinho/Lactobacillus), a genome-scale metabolic model of Limosilactobacillus reuteri. It holds 7 reactions and 4 genes.
The model file names no subsystems; reactions are grouped by the subsystem or pathway that their identifiers have in BiGG, VMH, KEGG or MetaCyc, so a group may be only a fragment of its pathway.

- H2O + NAD + 3-Methylsalicylaldehyde <-> NADH + 2 H+ + 3-Methylsalicylate in the cytosol. rxn04723 (EC 1.2.1.-), encoded by 1598_._298_._peg_._1426.
- NAD + (2-Naphthyl)methanol <-> NADH + H+ + 2-Naphthaldehyde in the cytosol. (2-naphthyl)methanol:NAD+ oxidoreductase (EC 1.1.1.1), encoded by 1598_._298_._peg_._1959 or 1598_._298_._peg_._694 or 1598_._298_._peg_._992.
- H2O + NAD + 2-Naphthaldehyde <-> NADH + 2 H+ + 2-Naphthoic acid in the cytosol. rxn04737 (EC 1.2.1.-), encoded by 1598_._298_._peg_._1426.
- H2O + NAD + Salicylaldehyde <-> NADH + 2 H+ + SALC in the cytosol. salicylaldehyde:NAD+ oxidoreductase (EC 1.2.1.-, 1.2.1.65), encoded by 1598_._298_._peg_._1426.
- NAD + 1-Naphthalenemethanol <-> NADH + H+ + 1-Naphthaldehyde in the cytosol. 1-hydroxymethylnaphthalene:NAD+ oxidoreductase (EC 1.1.1.1), encoded by 1598_._298_._peg_._1959 or 1598_._298_._peg_._694 or 1598_._298_._peg_._992.
- H2O + NAD + 1-Naphthaldehyde <-> NADH + 2 H+ + 1-Naphthoic acid in the cytosol. rxn04727 (EC 1.2.1.-), encoded by 1598_._298_._peg_._1426.
- H2O + NAD + 4-Hydroxymethylsalicylaldehyde <-> NADH + 2 H+ + 4-Hydroxymethylsalicylate in the cytosol. rxn04744 (EC 1.2.1.-), encoded by 1598_._298_._peg_._1426.